Lipid Metabolism:Linoleic acid metabolism in an organism or community that the file does not name
Subsystem of iCY1106 (Fxe/biomodels), a genome-scale metabolic model of an organism or community that the file does not name. It holds 3 reactions and 8 genes.

reaction | equation | compartment | EC | gene rule | PMID
cytosolic phospholipase A2 | water + phosphatidylcholine => linoleate + 1-acylglycerophosphocholine | cytoplasm | 3.1.1.4 | (MA-073-506) or (MA-101-497) or (MA-067-163) or (MA-101-668) | -
beta-keto reductase | nad+ + 13(S)-HODE => NADH + H+ + 13-OxoODE | mitochondrion | 1.1.1.- | (MA-112-206) or (MA-297-242) | -
beta-keto reductase | nad+ + 13(S)-HODE => H+ + NADH + 13-OxoODE | cytoplasm | 1.1.1.- | (MA-182-227) or (MA-184-233) or (MA-297-242) | -